# De Novo Triacylglycerol Biosynthesis TG(20:1(11Z)/20:5(5Z,8Z,11Z,14Z,17Z)/18:2(9Z,12Z)) (PW138066)

Organism: Mus musculus
Category: Metabolic
Propagated by homology from PW023825

## Summary
A triglyceride (TG, triacylglycerol, TAG, or triacylglyceride) is an ester derived from glycerol and three fatty acids. Triglycerides are the main constituents of body fat in humans and other animals, as well as vegetable fat. They are also present in the blood to enable the bidirectional transference of adipose fat and blood glucose from the liver, and are a major component of human skin oils. (Wikipedia) De novo biosynthesis of triglycerides is also known as the phosphatidic acid pathway, and it is mainly associated with the liver and adipose tissue. All membrane-localized enzymes are coloured dark green in the image. First, dihydroxyacetone phosphate (or glycerone phosphate) from glycolysis is used by the cytosolic enzyme glycerol-3-phosphate dehydrogenase [NAD(+)] to synthesize sn-glycerol 3-phosphate. Second, the mitochondrial outer membrane enzyme glycerol-3-phosphate acyltransferase esterifies an acyl-group to the sn-1 position of sn-glycerol 3-phosphate to form 1-acyl-sn-glycerol 3-phosphate (lysophosphatidic acid or LPA). The next three steps are localized to the endoplasmic reticulum membrane. The enzyme 1-acyl-sn-glycerol-3-phosphate acyltransferase converts LPA into phosphatidic acid (1,2-diacyl-sn-glycerol 3-phosphate) by esterifying an acyl-group to the sn-2 position of the glycerol backbone. Next, magnesium-dependent phosphatidate phosphatase catalyzes the conversion of phosphatidic acid into diacylglycerol. Last, the enzyme diacylglycerol O-acyltransferase synthesizes triacylglycerol from diacylglycerol and a fatty acyl-CoA.

## Proteins
Glycerol-3-phosphate dehydrogenase [NAD(+)], cytoplasmic (Gpd1, P13707); Glycerol-3-phosphate dehydrogenase [NAD(+)], cytoplasmic (Gpd1, Q5DTS5); Glycerol-3-phosphate acyltransferase; 1-acyl-sn-glycerol-3-phosphate acyltransferase

## Genes in the diagram
Gpam, Agpat1, Lpin1, Dgat1

## Metabolites
Coenzyme A; DG(20:1(11Z)/20:5(5Z,8Z,11Z,14Z,17Z)/0:0); Dihydroxyacetone phosphate; Eicosapentaenoyl-CoA; Glycerol 3-phosphate; Gondoyl-CoA; Hydrogen Ion; Linoleoyl-CoA; LysoPA(20:1(11Z)/0:0); NAD; NADH; PA(20:1(11Z)/20:5(5Z,8Z,11Z,14Z,17Z)); Phosphate; TG(20:1(11Z)/20:5(5Z,8Z,11Z,14Z,17Z)/18:2(9Z,12Z)); Water

## Reactions among these elements
1. Dihydroxyacetone phosphate + NADH => Glycerol 3-phosphate + NAD; catalysed by Glycerol-3-phosphate dehydrogenase [NAD(+)], cytoplasmic (Gpd1)
2. Gondoyl-CoA + Glycerol 3-phosphate => Coenzyme A + LysoPA(20:1(11Z)/0:0); catalysed by Glycerol-3-phosphate acyltransferase (Gpam)
3. LysoPA(20:1(11Z)/0:0) + Eicosapentaenoyl-CoA => Coenzyme A + PA(20:1(11Z)/20:5(5Z,8Z,11Z,14Z,17Z)); catalysed by 1-Acyl-sn-glycerol-3-phosphate acyltransferase (Agpat2)
4. PA(20:1(11Z)/20:5(5Z,8Z,11Z,14Z,17Z)) + Water => DG(20:1(11Z)/20:5(5Z,8Z,11Z,14Z,17Z)/0:0) + Phosphate; catalysed by Phosphatidate phosphatase (Lpin1)
5. DG(20:1(11Z)/20:5(5Z,8Z,11Z,14Z,17Z)/0:0) + Linoleoyl-CoA => TG(20:1(11Z)/20:5(5Z,8Z,11Z,14Z,17Z)/18:2(9Z,12Z)) + Coenzyme A; catalysed by Diacylglycerol O-acyltransferase